One subsystem of AGORA2 Escherichia coli 93 0055, a genome-scale metabolic model of Escherichia coli 93 0055, version 2.01: 12 reactions and 21 genes.

reaction | equation | compartment | EC | gene rule | PMID
S-Alkyl-L-cysteine S-oxide alkyl-sulfenate-lyase | S-Alkyl-L-cysteine S-oxide <=> 2-aminoacrylic acid + Alkyl sulfenate | cytosol | - | BE32_RS07755 or WP_001302355.1 | -
thiol-containing-reductant:hydroperoxide oxidoreductase | 2 Aryl thiol + Hydroperoxide <=> H2O + alcohol + Oxidized thiol-containing reductant (R-S-S-R) | cytosol | - | WP_001068682.1 or WP_000152320.1 | -
S-Methyl-3-phospho-1-thio-D-glycerate phosphohydrolase | H2O + S-Methyl-3-phospho-1-thio-D-glycerate <=> H+ + S-Methyl-1-thio-D-glycerate + phosphate | cytosol | - | BE32_RS06085 or WP_000032691.1 | -
Sulfoacetaldehyde acetyltransferase | phosphate + Sulfoacetaldehyde => Acetyl phosphate + H+ + Sulfite | cytosol | 2.3.3.15 | BE32_RS23405 or WP_001285914.1 | -
sulfite reductase (NADPH2) | 5 H+ + 3 NADPH + Sulfite => 3 H2O + Hydrogen sulfide + 3 NADP+ | cytosol | 1.8.1.2 | 1005403.3.3403_14.peg or 1005403.3.3404_15.peg | -
Thiosulfate thiol sulfurtransferase | 2 Reduced glutathione + thiosulfate(2-) <=> Oxidized glutathione + Hydrogen sulfide + Sulfite | cytosol | - | WP_000144581.1 | -
Thiosulfate Sulfurtransferase | hydrogen cyanide + thiosulfate(2-) <=> H+ + Sulfite + thiocyanate | cytosol | 2.8.1.1 | BE32_RS05880 | -
Sulfate adenyltransferase | ATP + GTP + H2O + sulfate => 5-adenylyl sulfate(2-) + GDP + phosphate + Diphosphate | cytosol | 2.7.7.4 | (WP_000372111.1 or BE32_RS09090) and BE32_RS09095 | -
Taurine dioxygenase | 2-Oxoglutarate + O2 + Taurine => Aminoacetaldehyde + CO2 + H+ + Sulfite + Succinate | cytosol | 1.14.11.17 | BE32_RS23230 | -
FMN-dependent monooxygenase taurine | Reduced FMN + O2 + Taurine => Aminoacetaldehyde + FMN + H2O + H+ + Sulfite | cytosol | - | BE32_RS20230 or WP_000055981.1 | -
AMP,sulfite:thioredoxin-disulfide oxidoreductase(adenosine-5-phosphosulfate-forming) | H2O + Phosphoadenosine phosphosulfate + Reduced thioredoxin => AMP + 2 H+ + phosphate + Sulfite + Oxidized thioredoxin | cytosol | 1.8.4.10 | BE32_RS09040 and unknown gene | -
Thioredoxin reductase (EC 1.8.1.9) | H+ + NADPH + Oxidized thioredoxin <=> NADP+ + Reduced thioredoxin | cytosol | 1.8.1.9 | BE32_RS20455 or WP_000537418.1 | -

Subsystem: Sulfur metabolism